Bile acid recycling in Homo sapiens
Subsystem of model_modified (SysBioChalmers/EnzymeConstrained_humanModels), a genome-scale metabolic model of Homo sapiens. It holds 8 reactions and 6 genes.

1. Steryl-Sulfatase (HMR_1847), EC 3.1.6.2
   H2O + sulfoglycolithocholate → glycolithocholate + H+ + sulfate  (cytosol)
   Genes: STS
   Evidence: PMID 1606923, 10049998

2. HMR_1848, EC 6.2.1.7
   AMP + choloyl-CoA + PPi ⇌ ATP + cholate + CoA  (endoplasmic reticulum)
   Genes: SLC27A5 or SLC27A2
   Evidence: PMID 10749848, 10884298, 438652

3. HMR_1853
   2 ATP [cytosol] + chenodiol [cytosol] + 2 H2O [cytosol] → 2 ADP [cytosol] + chenodiol [extracellular] + 2 Pi [cytosol]
   Genes: ABCC1
   Evidence: PMID 14716480, 15209530, 15297262

4. HMR_1868
   ATP [cytosol] + glycocholate [cytosol] + H2O [cytosol] → ADP [cytosol] + glycocholate [extracellular] + Pi [cytosol]
   Genes: ABCC4 or SLC51A
   Evidence: PMID 12663868, 17404808, 11076396

5. HMR_1870
   ATP [cytosol] + H2O [cytosol] + taurocholate [cytosol] → ADP [cytosol] + Pi [cytosol] + taurocholate [extracellular]
   Genes: ABCC4 or SLC51A
   Evidence: PMID 12663868, 17404808, 11076396

6. HMR_1872
   ATP [cytosol] + H2O [cytosol] + taurochenodeoxycholate [cytosol] → ADP [cytosol] + Pi [cytosol] + taurochenodeoxycholate [extracellular]
   Genes: ABCC1 or ABCC4 or SLC51A
   Evidence: PMID 12663868, 17404808, 11076396

7. HMR_1874
   ATP [cytosol] + glycochenodeoxycholate [cytosol] + H2O [cytosol] → ADP [cytosol] + glycochenodeoxycholate [extracellular] + Pi [cytosol]
   Genes: ABCC4 or SLC51A
   Evidence: PMID 12663868, 17404808, 11076396

8. HMR_1896
   ATP [cytosol] + bilirubin-bisglucuronoside [cytosol] + H2O [cytosol] → ADP [cytosol] + bilirubin-bisglucuronoside [extracellular] + Pi [cytosol]
   Genes: ABCC1
   Evidence: PMID 16983557, 16847695